Lactobacillus reuteri strain 105k (Tjmoutinho/Lactobacillus): Butanoate metabolism
Organism: Limosilactobacillus reuteri
3 reactions and 2 genes.
The model file names no subsystems; reactions are grouped by the subsystem or pathway that their identifiers have in BiGG, VMH, KEGG or MetaCyc, so a group may be only a fragment of its pathway.

- NAD + BDOH <-> NADH + H+ + ACTN in the cytosol. (R,R)-Butane-2,3-diol:NAD+ oxidoreductase (EC 1.1.1.4), encoded by 1598_._338_._peg_._1630.
- ACTN <-> (S)-Acetoin in the cytosol. (R)-Acetoin racemase (EC 5.1.2.4), encoded by 1598_._338_._peg_._1314.
- NAD + ACTN <-> NADH + H+ + DTYL in the cytosol. Acetoin:NAD+ oxidoreductase (EC 1.1.1.-, 1.1.1.304, 1.1.1.5), encoded by 1598_._338_._peg_._1630.

Genes: 1598_._338_._peg_._1630, 1598_._338_._peg_._1314